Glyoxylate Metabolism in Clostridium beijerinckii NCIMB 14988
Subsystem of EMBL GEMs Clostridium beijerinckii NCIMB 14988, a genome-scale metabolic model of Clostridium beijerinckii NCIMB 14988. It holds 3 reactions and 2 genes.
The model file names no subsystems; reactions are grouped by the subsystem or pathway that their identifiers have in BiGG, VMH, KEGG or MetaCyc, so a group may be only a fragment of its pathway.

- ATP + (R)-Glycerate → 3-Phospho-D-glycerate + ADP + H+ in the cytosol. Glycerate kinase (EC 2.7.1.31), encoded by WP_041899973.1.
- Glyoxylate + H+ + NADH → Glycolate + NAD+ in the cytosol. Glycolate dehydrogenase (NAD) (EC 1.1.1.79), encoded by WP_041896350.1.
- Glyoxylate + H+ + NADPH → Glycolate + NADP+ in the cytosol. Glycolate dehydrogenase (NADP) (EC 1.1.1.79), encoded by WP_041896350.1.

Genes: WP_041899973.1, WP_041896350.1